iAF1260 with DNA polymerase gene associations (u003f/transcript2flux): Reactions with no subsystem
Organism: Escherichia coli str. K-12 substr. MG1655
1 reaction and 9 genes.

- 0.000223 10 Formyltetrahydrofolate [cytosol] + 0.000223 2 Octaprenyl 6 hydroxyphenol [cytosol] + 0.5137 L Alanine [cytosol] + 0.000223 S Adenosyl L methionine [cytosol] + 0.2958 L Arginine [cytosol] + 0.2411 L Asparagine [cytosol] + 0.2411 L Aspartate [cytosol] + 59.984 ATP [cytosol] + 0.004737 Calcium [cytosol] + 0.004737 Chloride [cytosol] + 0.000576 CoA [cytosol] + 0.003158 Co2 [cytosol] + 0.1335 CTP [cytosol] + 0.003158 Cu2 [cytosol] + 0.09158 L Cysteine [cytosol] + 0.02617 dATP [cytosol] + 0.02702 dCTP [cytosol] + 0.02702 dGTP [cytosol] + 0.02617 dTTP [cytosol] + 0.000223 FAD [cytosol] + 0.007106 Fe2 [cytosol] + 0.007106 Fe3 [cytosol] + 0.2632 L Glutamine [cytosol] + 0.2632 L Glutamate [cytosol] + 0.6126 Glycine [cytosol] + 0.2151 GTP [cytosol] + 54.462 H2O [cytosol] + 0.09474 L Histidine [cytosol] + 0.2905 L Isoleucine [cytosol] + 0.1776 potassium [cytosol] + 0.4505 L Leucine [cytosol] + 0.3432 L Lysine [cytosol] + 0.1537 L Methionine [cytosol] + 0.007895 magnesium [cytosol] + 0.000223 5 10 Methylenetetrahydrofolate [cytosol] + 0.003158 Mn2 [cytosol] + 0.003158 Molybdate [cytosol] + 0.001831 NAD+ [cytosol] + 0.000447 NADP+ [cytosol] + 0.011843 Ammonium [cytosol] + 0.02233 phosphatidylethanolamine dihexadecanoyl n C160 [cytosol] + 0.02632 phosphatidylethanolamine dihexadec 9enoyl n C161 [cytosol] + 0.1759 L Phenylalanine [cytosol] + 0.000223 Protoheme [cytosol] + 0.2211 L Proline [cytosol] + 0.000223 Pyridoxal 5 phosphate [cytosol] + 0.000223 Riboflavin [cytosol] + 0.2158 L Serine [cytosol] + 0.000223 Siroheme [cytosol] + 0.003948 Sulfate [cytosol] + 0.000223 5 6 7 8 Tetrahydrofolate [cytosol] + 0.000223 Thiamine diphosphate [cytosol] + 0.2537 L Threonine [cytosol] + 0.05684 L Tryptophan [cytosol] + 0.1379 L Tyrosine [cytosol] + 5.5e-05 Undecaprenyl diphosphate [cytosol] + 0.1441 UTP [cytosol] + 0.4232 L Valine [cytosol] + 0.003158 Zinc [cytosol] + 0.01945 KDO 2 lipid IV A [extra_organism] + 0.01389 two disacharide linked murein units pentapeptide crosslinked tetrapeptide A2pm D ala middle of chain [periplasm] + 0.04148 phosphatidylethanolamine dihexadecanoyl n C160 [periplasm] + 0.04889 phosphatidylethanolamine dihexadec 9enoyl n C161 [periplasm] => 59.81 ADP [cytosol] + 59.81 H [cytosol] + 59.806 Phosphate [cytosol] + 0.7739 Diphosphate [cytosol]. E coli biomass objective function iAF1260 core with 5981 GAM estimate, encoded by dnaE and dnaN and dnaQ and dnaX and holA and holB and holC and holD and holE.

Genes: dnaE, dnaN, dnaQ, dnaX, holA, holB, holC, holD, holE